AGORA2 Streptococcus agalactiae STIR CD 14: Tryptophan metabolism
Organism: Streptococcus agalactiae STIR CD 14
4 reactions and 4 genes.

reaction | equation | compartment | EC | gene rule | PMID
5HLTDL: 5-Hydroxy-L-Tryptophan Decarboxy-Lyase | 5-hydroxy-L-tryptophan + proton → Carbon dioxide + Serotonin | cytosol | 4.1.1.28 | SAG0124_RS115595 or WP_000019267.1 | -
5HXKYNDCL: 5-Hydroxykynurenamine Decarboxy-Lyase | 5-hydroxykynurenine + proton → 5-Hydroxykynurenamine + Carbon dioxide | cytosol | 4.1.1.28 | WP_000019267.1 or SAG0124_RS115595 | -
ACACT1r: Acetyl Coenzyme A C-Acetyltransferase | 2 Acetyl-CoA ⇌ Acetoacetyl-CoA + Coenzyme A | cytosol | 2.3.1.9 | SAG0124_RS114490 or (SAG0124_RS114490 or WP_000796097.1) | -
LTDCL: L-Tryptophan Decarboxy-Lyase | proton + L-tryptophan → Carbon dioxide + Tryptamine | cytosol | 4.1.1.28 | SAG0124_RS115595 or WP_000019267.1 | -

Genes: SAG0124_RS115595, WP_000019267.1, SAG0124_RS114490, WP_000796097.1